GCA_014931415.1 (dienerlab/2026_strain_course): S-methyl-5-thio-alpha-D-ribose 1-phosphate degradation II
Organism: an organism or community that the file does not name
3 reactions and 2 genes.

reaction | equation | compartment | EC | gene rule | PMID
O-acetyl-L-homoserine:methanethiol 3-amino-3-carboxypropyltransferase | MTTL + O-Acetyl-L-homoserine => H+ + L-Methionine + Acetate | cytosol | 2.5.1.49 | CP063121_1_1763 | -
O-acetyl-L-homoserine:hydrogen sulfide S-(3-amino-3-carboxypropyl)transferase | O-Acetyl-L-homoserine + H2S => Acetate + Homocysteine | cytosol | 2.5.1.49 | CP063121_1_1763 | -
O3-acetyl-L-serine:thiosulfate 2-amino-2-carboxyethyltransferase (reducing, L-cysteine-forming) | O-Acetyl-L-serine + H2S2O3 + trdrd => H+ + Acetate + L-Cysteine + Sulfite + trdox | cytosol | 2.5.1.47 | CP063121_1_1763 or CP063121_1_686 | -

Genes: CP063121_1_1763, CP063121_1_686